A KEGG organism pathway
Organism: Candidatus Sulfurimonas baltica (Prokaryotes > Bacteria > Campylobacterota > Sulfurimonas) (part 2 of 2)
Projected from a reference pathway through KEGG orthologs, so not all of it need apply to this organism.

[Further reactions]
  Amylose <=> Starch (R02110, EC 2.4.1.18). Catalysed by 1,4-alpha-glucan branching enzyme: glgB (HUE88_11925).
  Chorismate <=> Prephenate (R01715, EC 5.4.99.5). Catalysed by chorismate mutase / prephenate dehydratase: pheA (HUE88_10625).
  Prephenate <=> Phenylpyruvate. Prephenate <=> Phenylpyruvate + H2O + CO2 (R01373, EC 4.2.1.51). Catalysed by chorismate mutase / prephenate dehydratase: pheA.
  Phenylpyruvate <=> L-Phenylalanine. L-Phenylalanine + 2-Oxoglutarate <=> Phenylpyruvate + L-Glutamate (R00694, EC 2.6.1.1, 2.6.1.9). Catalysed by aspartate aminotransferase: HUE88_06175; histidinol-phosphate aminotransferase: HUE88_10620.
  L-Arogenate <=> L-Phenylalanine. L-Arogenate <=> L-Phenylalanine + H2O + CO2 (R00691, EC 4.2.1.51). Catalysed by chorismate mutase / prephenate dehydratase: pheA.
  trans,trans-Farnesyl diphosphate <=> di-trans,poly-cis-Undecaprenyl diphosphate. trans,trans-Farnesyl diphosphate + 8 Isopentenyl diphosphate <=> di-trans,poly-cis-Undecaprenyl diphosphate + 8 Diphosphate (R06447, EC 2.5.1.31). Catalysed by undecaprenyl diphosphate synthase: HUE88_06880.
  trans,trans-Farnesyl diphosphate <=> all-trans-Octaprenyl diphosphate. trans,trans-Farnesyl diphosphate + 5 Isopentenyl diphosphate <=> all-trans-Octaprenyl diphosphate + 5 Diphosphate (R09248, EC 2.5.1.90). Catalysed by octaprenyl-diphosphate synthase: HUE88_08030.
  Acyl-carrier protein + Malonyl-CoA <=> Malonyl-[acyl-carrier protein]. Malonyl-CoA + Acyl-carrier protein <=> CoA + Malonyl-[acyl-carrier protein] (R01626, EC 2.3.1.39). Catalysed by [acyl-carrier-protein] S-malonyltransferase: fabD (HUE88_03725).
  Acetyl-CoA + Oxaloacetate <=> Citrate. ATP + Citrate + CoA <=> ADP + Orthophosphate + Acetyl-CoA + Oxaloacetate (R00352, EC 2.3.3.8). Catalysed by ATP-citrate lyase alpha-subunit: HUE88_09990; ATP-citrate lyase beta-subunit: HUE88_09995.
  Acetyl-CoA <=> Malonyl-CoA. ATP + Acetyl-CoA + HCO3- <=> ADP + Orthophosphate + Malonyl-CoA (R00742, EC 6.4.1.2). Catalysed by acetyl-CoA carboxylase carboxyl transferase subunit alpha: accA (HUE88_02210); acetyl-CoA carboxylase carboxyl transferase subunit beta: HUE88_05345.
  Acetate <=> Acetyl-CoA. ATP + Acetate + CoA <=> AMP + Diphosphate + Acetyl-CoA (R00235, EC 6.2.1.1). Catalysed by acetyl-CoA synthetase: acs (HUE88_03295), acsA (HUE88_12765).
  Malonyl-CoA <=> Dodecanoyl-[acyl-carrier protein]. Malonyl-CoA + Acetyl-CoA <=> Dodecanoyl-[acyl-carrier protein] (R11671). Catalysed by 3-oxoacyl-[acyl-carrier protein] reductase: fabG (HUE88_02195); enoyl-[acyl-carrier protein] reductase I: fabI (HUE88_01730); [acyl-carrier-protein] S-malonyltransferase: fabD.
  L-Aspartate <=> Oxaloacetate. L-Aspartate + 2-Oxoglutarate <=> Oxaloacetate + L-Glutamate (R00355, EC 2.6.1.1). Catalysed by aspartate aminotransferase: HUE88_06175.
  Oxaloacetate <=> Phosphoenolpyruvate. ATP + Oxaloacetate <=> ADP + Phosphoenolpyruvate + CO2 (R00341, EC 4.1.1.49). Catalysed by phosphoenolpyruvate carboxykinase (ATP): pckA (HUE88_01860).
  Pyruvate <=> Phosphoenolpyruvate. ATP + Pyruvate + H2O <=> AMP + Phosphoenolpyruvate + Orthophosphate (R00199, EC 2.7.9.2). Catalysed by pyruvate, water dikinase: ppsA (HUE88_00325).
  Pyruvate <=> Phosphoenolpyruvate. ATP + Pyruvate <=> ADP + Phosphoenolpyruvate (R00200, EC 2.7.1.40). Catalysed by pyruvate kinase: pyk (HUE88_11670).
  Pyruvate <=> Acetyl-CoA. Pyruvate + CoA + NAD+ <=> Acetyl-CoA + CO2 + NADH + H+ (R00209, EC 1.2.1.104). Catalysed by pyruvate dehydrogenase E1 component subunit alpha: pdhA (HUE88_12770); pyruvate dehydrogenase E1 component subunit beta: HUE88_12775; dihydrolipoyl dehydrogenase: lpdA; pyruvate dehydrogenase E2 component (dihydrolipoyllysine-residue acetyltransferase): HUE88_12780.
  Pyruvate <=> Acetyl-CoA. 2 Reduced ferredoxin + Acetyl-CoA + CO2 + 2 H+ <=> 2 Oxidized ferredoxin + Pyruvate + CoA (R01196, EC 1.2.7.1, 1.2.7.11). Catalysed by pyruvate ferredoxin oxidoreductase alpha subunit: HUE88_12590; pyruvate ferredoxin oxidoreductase beta subunit: HUE88_12585; pyruvate ferredoxin oxidoreductase delta subunit: HUE88_12595; pyruvate ferredoxin oxidoreductase gamma subunit: HUE88_12600; 2-oxoglutarate/2-oxoacid ferredoxin oxidoreductase subunit alpha: HUE88_06310; 2-oxoglutarate/2-oxoacid ferredoxin oxidoreductase subunit beta: HUE88_06315.
  4-Coumarate <=> 4-Hydroxystyrene. 4-Coumarate <=> 4-Hydroxystyrene + CO2 (R02952, EC 4.1.1.102). Catalysed by flavin prenyltransferase: HUE88_06220.
  L-Tyrosine <=> 3-(4-Hydroxyphenyl)pyruvate. L-Tyrosine + 2-Oxoglutarate <=> 3-(4-Hydroxyphenyl)pyruvate + L-Glutamate (R00734, EC 2.6.1.1, 2.6.1.9). Catalysed by aspartate aminotransferase: HUE88_06175; histidinol-phosphate aminotransferase: HUE88_10620.
  Dimethylallyl diphosphate <=> tRNA containing 6-isopentenyladenosine. Dimethylallyl diphosphate + tRNA adenine <=> Diphosphate + tRNA containing 6-isopentenyladenosine (R01122, EC 2.5.1.75). Catalysed by tRNA dimethylallyltransferase: miaA (HUE88_01295).
  Dimethylallyl diphosphate <=> 1-Hydroxy-2-methyl-2-butenyl 4-diphosphate. Dimethylallyl diphosphate + 2 Oxidized ferredoxin + H2O <=> 1-Hydroxy-2-methyl-2-butenyl 4-diphosphate + 2 Reduced ferredoxin + 2 H+ (R08210, EC 1.17.7.4). Catalysed by 4-hydroxy-3-methylbut-2-en-1-yl diphosphate reductase: HUE88_07955.
  Chorismate <=> 3-[(1-Carboxyvinyl)oxy]benzoate. Chorismate <=> 3-[(1-Carboxyvinyl)oxy]benzoate + H2O (R10666, EC 4.2.1.151). Catalysed by chorismate dehydratase: HUE88_11915.
  3-[(1-Carboxyvinyl)oxy]benzoate <=> 6-Amino-6-deoxyfutalosine. S-Adenosyl-L-methionine + 3-[(1-Carboxyvinyl)oxy]benzoate + H2O <=> 6-Amino-6-deoxyfutalosine + L-Methionine + HCO3- (R10667, EC 2.5.1.120). Catalysed by aminodeoxyfutalosine synthase: mqnE (HUE88_02945).
  6-Amino-6-deoxyfutalosine <=> Dehypoxanthine futalosine. 6-Amino-6-deoxyfutalosine + H2O <=> Dehypoxanthine futalosine + Adenine (R10668, EC 3.2.2.30). Catalysed by adenosylhomocysteine/aminodeoxyfutalosine nucleosidase: HUE88_03735.
  Dehypoxanthine futalosine <=> Cyclic dehypoxanthine futalosine. Dehypoxanthine futalosine + S-Adenosyl-L-methionine <=> Cyclic dehypoxanthine futalosine + 5'-Deoxyadenosine + L-Methionine (R08588, EC 1.21.98.1). Catalysed by cyclic dehypoxanthinyl futalosine synthase: HUE88_11040.
  Cyclic dehypoxanthine futalosine <=> 1,4-Dihydroxy-6-naphthoate. Cyclic dehypoxanthine futalosine <=> 1,4-Dihydroxy-6-naphthoate + Glycerone (R08589, EC 4.1.99.29). Catalysed by 5,8-dihydroxy-2-naphthoate synthase: HUE88_13240.
  6-Amino-6-deoxyfutalosine <=> Futalosine. 6-Amino-6-deoxyfutalosine + H2O <=> Futalosine + Ammonia (R10695, EC 3.5.4.40). Catalysed by aminodeoxyfutalosine deaminase: HUE88_09000.
  Isochorismate <=> Salicylate. Isochorismate <=> Salicylate + Pyruvate (R06602, EC 4.2.99.21). Catalysed by isochorismate pyruvate lyase: HUE88_11705.
  2-Oxoglutarate <=> Succinyl-CoA. 2 Reduced ferredoxin + Succinyl-CoA + CO2 + 2 H+ <=> 2 Oxidized ferredoxin + 2-Oxoglutarate + CoA (R01197, EC 1.2.7.11, 1.2.7.3). Catalysed by 2-oxoglutarate/2-oxoacid ferredoxin oxidoreductase subunit alpha: HUE88_06310; 2-oxoglutarate/2-oxoacid ferredoxin oxidoreductase subunit beta: HUE88_06315; 2-oxoglutarate ferredoxin oxidoreductase subunit delta: HUE88_06305; 2-oxoglutarate ferredoxin oxidoreductase subunit gamma: HUE88_06320.
  2-Oxoglutarate <=> Succinyl-CoA. 2-Oxoglutarate + CoA + NAD+ <=> Succinyl-CoA + CO2 + NADH + H+ (R08549, EC 1.2.1.105). Catalysed by dihydrolipoyl dehydrogenase: lpdA.
  L-Glutamate <=> 2-Oxoglutarate. 2 L-Glutamate + NADP+ <=> L-Glutamine + 2-Oxoglutarate + NADPH + H+ (R00114, EC 1.4.1.13). Catalysed by glutamate synthase (NADPH) large chain: gltB (HUE88_05335); glutamate synthase (NADPH) small chain: HUE88_05340.
  L-Glutamate <=> L-Glutamyl 5-phosphate. ATP + L-Glutamate <=> ADP + L-Glutamyl 5-phosphate (R00239, EC 2.7.2.11). Catalysed by glutamate 5-kinase: proB (HUE88_02155), proB (HUE88_03625).
  L-Glutamate <=> N-Acetyl-L-glutamate. Acetyl-CoA + L-Glutamate <=> CoA + N-Acetyl-L-glutamate (R00259, EC 2.3.1.1). Catalysed by amino-acid N-acetyltransferase: HUE88_06450; glutamate N-acetyltransferase / amino-acid N-acetyltransferase: argJ (HUE88_02250).
  N-Acetyl-L-glutamate <=> N-Acetyl-L-glutamate 5-phosphate. ATP + N-Acetyl-L-glutamate <=> ADP + N-Acetyl-L-glutamate 5-phosphate (R02649, EC 2.7.2.8). Catalysed by acetylglutamate kinase: argB (HUE88_08050).
  Uroporphyrinogen I <=> Coproporphyrinogen I. Uroporphyrinogen I <=> Coproporphyrinogen I + 4 CO2 (R04972, EC 4.1.1.37). Catalysed by uroporphyrinogen decarboxylase: HUE88_09335.
  3-Phospho-D-glycerate <=> 3-Phospho-D-glyceroyl phosphate. ATP + 3-Phospho-D-glycerate <=> ADP + 3-Phospho-D-glyceroyl phosphate (R01512, EC 2.7.2.3). Catalysed by phosphoglycerate kinase: HUE88_01720.
  3-Phospho-D-glycerate <=> 3-Phosphonooxypyruvate. 3-Phospho-D-glycerate + NAD+ <=> 3-Phosphonooxypyruvate + NADH + H+ (R01513, EC 1.1.1.95). Catalysed by D-3-phosphoglycerate dehydrogenase / 2-oxoglutarate reductase: HUE88_07940.
  L-Serine <=> Pyruvate. L-Serine <=> Pyruvate + Ammonia (R00220, EC 4.3.1.19). Catalysed by threonine dehydratase: HUE88_06145.
  L-Serine <=> O-Phospho-L-serine. O-Phospho-L-serine + H2O <=> L-Serine + Orthophosphate (R00582, EC 3.1.3.3). Catalysed by phosphoserine phosphatase: serB (HUE88_10220).
  L-Cystathionine <=> L-Homocysteine. L-Cystathionine + H2O <=> L-Homocysteine + Ammonia + Pyruvate (R01286, EC 4.4.1.13). Catalysed by cysteine-S-conjugate beta-lyase: HUE88_10585.
  L-Homocysteine <=> L-Methionine. 5-Methyltetrahydrofolate + L-Homocysteine <=> Tetrahydrofolate + L-Methionine (R00946, EC 2.1.1.13). Catalysed by 5-methyltetrahydrofolate--homocysteine methyltransferase: metH (HUE88_13355).
  2-(2'-Methylthio)ethylmalic acid <=> 3-(2'-Methylthio)ethylmalic acid (R08620, EC 4.2.1.170). Catalysed by 3-isopropylmalate/(R)-2-methylmalate dehydratase large subunit: HUE88_13280.
  2-Oxo-5-methylthiopentanoic acid <=> Homomethionine. 2-Oxo-5-methylthiopentanoic acid + L-Amino acid <=> Homomethionine + 2-Oxo acid (R08622, EC 2.6.1.-). Catalysed by branched-chain amino acid aminotransferase: HUE88_12175.
  2-Phospho-D-glycerate <=> Phosphoenolpyruvate. 2-Phospho-D-glycerate <=> Phosphoenolpyruvate + H2O (R00658, EC 4.2.1.11). Catalysed by enolase 1/2/3: eno (HUE88_13230).
  2-Phospho-D-glycerate <=> 3-Phospho-D-glycerate (R01518, EC 5.4.2.12). Catalysed by 2,3-bisphosphoglycerate-independent phosphoglycerate mutase: HUE88_02190.
  Ammonia <=> L-Glutamine. L-Glutamine + H2O <=> L-Glutamate + Ammonia (R00256, EC 3.5.1.2, 6.3.5.5). Catalysed by glutaminase: HUE88_08875; carbamoyl-phosphate synthase large subunit: carB; carbamoyl-phosphate synthase small subunit: carA; phosphoribosylformylglycinamidine synthase subunit PurQ / glutaminase: purQ (HUE88_10540).
  L-Proline <=> (S)-1-Pyrroline-5-carboxylate. L-Proline + NAD+ <=> (S)-1-Pyrroline-5-carboxylate + NADH + H+ (R01248, EC 1.5.1.2). Catalysed by pyrroline-5-carboxylate reductase: HUE88_08355.
  L-Proline <=> (S)-1-Pyrroline-5-carboxylate. L-Proline + NADP+ <=> (S)-1-Pyrroline-5-carboxylate + NADPH + H+ (R01251, EC 1.5.1.2). Catalysed by pyrroline-5-carboxylate reductase: HUE88_08355.
  CDP-diacylglycerol <=> Phosphatidylserine. CDP-diacylglycerol + L-Serine <=> CMP + Phosphatidylserine (R01800, EC 2.7.8.8). Catalysed by CDP-diacylglycerol---serine O-phosphatidyltransferase: HUE88_01655.
  Phosphatidylserine <=> Phosphatidylethanolamine. Phosphatidylserine <=> Phosphatidylethanolamine + CO2 (R02055, EC 4.1.1.65). Catalysed by phosphatidylserine decarboxylase: HUE88_05200, HUE88_10265.
  Phosphatidate <=> CDP-diacylglycerol. CTP + Phosphatidate <=> Diphosphate + CDP-diacylglycerol (R01799, EC 2.7.7.41). Catalysed by phosphatidate cytidylyltransferase: HUE88_00455.
  Phosphatidate <=> 1-Acyl-sn-glycerol 3-phosphate. Phosphatidate + CoA <=> 1-Acyl-sn-glycerol 3-phosphate + Acyl-CoA (R02241, EC 2.3.1.51). Catalysed by 1-acyl-sn-glycerol-3-phosphate acyltransferase: HUE88_10550, HUE88_11685.
  1,2-Diacyl-sn-glycerol <=> Phosphatidate. ATP + 1,2-Diacyl-sn-glycerol <=> ADP + Phosphatidate (R02240, EC 2.7.1.107). Catalysed by diacylglycerol kinase (ATP): HUE88_01300.
  Phosphatidylcholine <=> (9Z,12Z,15Z)-Octadecatrienoic acid. Phosphatidylcholine + H2O <=> 1-Acyl-sn-glycero-3-phosphocholine + (9Z,12Z,15Z)-Octadecatrienoic acid (R07859, EC 3.1.1.4). Catalysed by phospholipase A1/A2: HUE88_00095.
  Phosphatidylcholine <=> (9Z,12Z,15Z)-Octadecatrienoic acid. Phosphatidylcholine + H2O <=> 2-Acyl-sn-glycero-3-phosphocholine + (9Z,12Z,15Z)-Octadecatrienoic acid (R07860, EC 3.1.1.32). Catalysed by phospholipase A1/A2: HUE88_00095.
  ADP <=> ATP. ATP + NDP <=> ADP + Nucleoside triphosphate (R00331, EC 2.7.4.6). Catalysed by nucleoside-diphosphate kinase: ndk (HUE88_01595).
  L-Glutamate 5-semialdehyde <=> L-Glutamyl 5-phosphate. L-Glutamate 5-semialdehyde + Orthophosphate + NADP+ <=> L-Glutamyl 5-phosphate + NADPH + H+ (R03313, EC 1.2.1.41). Catalysed by glutamate-5-semialdehyde dehydrogenase: HUE88_08350.
  N-Acetyl-L-glutamate 5-semialdehyde <=> N-Acetyl-L-glutamate 5-phosphate. N-Acetyl-L-glutamate 5-semialdehyde + Orthophosphate + NADP+ <=> N-Acetyl-L-glutamate 5-phosphate + NADPH + H+ (R03443, EC 1.2.1.38). Catalysed by N-acetyl-gamma-glutamyl-phosphate reductase: HUE88_02500.
  S-Adenosylmethioninamine + Putrescine <=> Spermidine. S-Adenosylmethioninamine + Putrescine <=> 5'-Methylthioadenosine + Spermidine (R01920, EC 2.5.1.16). Catalysed by spermidine synthase: HUE88_13425.
  sn-Glycerol 3-phosphate <=> Glycerone phosphate. sn-Glycerol 3-phosphate + NAD+ <=> Glycerone phosphate + NADH + H+ (R00842, EC 1.1.1.94). Catalysed by glycerol-3-phosphate dehydrogenase (NAD(P)+): HUE88_03995.
  sn-Glycerol 3-phosphate <=> Glycerone phosphate. sn-Glycerol 3-phosphate + NADP+ <=> Glycerone phosphate + NADPH + H+ (R00844, EC 1.1.1.94). Catalysed by glycerol-3-phosphate dehydrogenase (NAD(P)+): HUE88_03995.
  sn-Glycerol 3-phosphate <=> 1-Acyl-sn-glycerol 3-phosphate. Acyl phosphate + sn-Glycerol 3-phosphate <=> 1-Acyl-sn-glycerol 3-phosphate + Orthophosphate (R12241, EC 2.3.1.275). Catalysed by acyl phosphate:glycerol-3-phosphate acyltransferase: plsY (HUE88_09095).
  D-Ribulose 5-phosphate <=> D-Xylulose 5-phosphate (R01529, EC 5.1.3.1). Catalysed by ribulose-phosphate 3-epimerase: rpe (HUE88_02225).
  2-Polyprenyl-6-methoxy-1,4-benzoquinone <=> 2-Polyprenyl-3-methyl-6-methoxy-1,4-benzoquinone. 2-Polyprenyl-6-methoxy-1,4-benzoquinone + S-Adenosyl-L-methionine <=> 2-Polyprenyl-3-methyl-6-methoxy-1,4-benzoquinone + S-Adenosyl-L-homocysteine (R08774). Catalysed by demethylmenaquinone methyltransferase / 2-methoxy-6-polyprenyl-1,4-benzoquinol methylase: ubiE.
  D-Fructose 6-phosphate <=> D-Fructose 1,6-bisphosphate. ATP + D-Fructose 6-phosphate <=> ADP + D-Fructose 1,6-bisphosphate (R00756, EC 2.7.1.11). Catalysed by 6-phosphofructokinase 1: HUE88_11970.
  D-Fructose 1,6-bisphosphate <=> Glycerone phosphate + D-Glyceraldehyde 3-phosphate (R01068, EC 4.1.2.13). Catalysed by fructose-bisphosphate aldolase, class II: fbaA (HUE88_10430).
  D-Glyceraldehyde 3-phosphate <=> Glycerone phosphate (R01015, EC 5.3.1.1). Catalysed by triosephosphate isomerase (TIM): HUE88_01725.
  D-Glyceraldehyde 3-phosphate <=> 3-Phospho-D-glyceroyl phosphate. D-Glyceraldehyde 3-phosphate + Orthophosphate + NAD+ <=> 3-Phospho-D-glyceroyl phosphate + NADH + H+ (R01061, EC 1.2.1.12). Catalysed by glyceraldehyde 3-phosphate dehydrogenase (phosphorylating): gap (HUE88_01715), gap (HUE88_11985).
  D-Glyceraldehyde 3-phosphate + D-Fructose 6-phosphate <=> D-Erythrose 4-phosphate + D-Xylulose 5-phosphate. D-Fructose 6-phosphate + D-Glyceraldehyde 3-phosphate <=> D-Erythrose 4-phosphate + D-Xylulose 5-phosphate (R01067, EC 2.2.1.1). Catalysed by transketolase: tkt (HUE88_11550).
  D-Glyceraldehyde 3-phosphate + Sedoheptulose 7-phosphate <=> D-Xylulose 5-phosphate + D-Ribose 5-phosphate. Sedoheptulose 7-phosphate + D-Glyceraldehyde 3-phosphate <=> D-Ribose 5-phosphate + D-Xylulose 5-phosphate (R01641, EC 2.2.1.1). Catalysed by transketolase: tkt.
  D-Ribose 5-phosphate <=> 5-Phospho-alpha-D-ribose 1-diphosphate. ATP + D-Ribose 5-phosphate <=> AMP + 5-Phospho-alpha-D-ribose 1-diphosphate (R01049, EC 2.7.6.1). Catalysed by ribose-phosphate pyrophosphokinase: HUE88_02375.
  D-Ribose 5-phosphate <=> D-Ribulose 5-phosphate (R01056, EC 5.3.1.6). Catalysed by ribose 5-phosphate isomerase B: rpiB (HUE88_05255).
  D-Fructose 6-phosphate <=> D-Fructose 1,6-bisphosphate. D-Fructose 1,6-bisphosphate + H2O <=> D-Fructose 6-phosphate + Orthophosphate (R00762, EC 3.1.3.11). Catalysed by fructose-1,6-bisphosphatase I: HUE88_06385.
  2-Oxoadipate <=> Glutaryl-CoA. 2-Oxoadipate + CoA + NAD+ <=> Glutaryl-CoA + CO2 + NADH + H+ (R01933, EC 1.2.1.-). Catalysed by dihydrolipoyl dehydrogenase: lpdA.
  Indole <=> L-Tryptophan. L-Serine + Indole <=> L-Tryptophan + H2O (R00674, EC 4.2.1.20). Catalysed by tryptophan synthase alpha chain: trpA; tryptophan synthase beta chain: trpB.
  L-Arginine <=> Agmatine. L-Arginine <=> Agmatine + CO2 (R00566, EC 4.1.1.19). Catalysed by arginine decarboxylase: speA (HUE88_06185).
  Agmatine <=> N-Carbamoylputrescine. Agmatine + H2O <=> N-Carbamoylputrescine + Ammonia (R01416, EC 3.5.3.12). Catalysed by agmatine deiminase: HUE88_11170.
  Agmatine <=> N1-[(S)-3-amino-3-carboxypropyl]agmatine. N1-[(S)-3-amino-3-carboxypropyl]agmatine + NADP+ + H2O <=> Agmatine + L-Aspartate 4-semialdehyde + NADPH + H+ (R13291, EC 1.5.1.55). Catalysed by carboxyaminopropylagmatine dehydrogenase: HUE88_05060.
  N1-[(S)-3-amino-3-carboxypropyl]agmatine <=> N1-(3-Aminopropyl)agmatine. N1-[(S)-3-amino-3-carboxypropyl]agmatine <=> N1-(3-Aminopropyl)agmatine + CO2 (R13284, EC 4.1.1.127). Catalysed by carboxyaminopropylagmatine decarboxylase: nspC (HUE88_05070).
  Prephenate <=> 3-(4-Hydroxyphenyl)pyruvate. Prephenate + NAD+ <=> 3-(4-Hydroxyphenyl)pyruvate + CO2 + NADH + H+ (R01728, EC 1.3.1.12). Catalysed by prephenate dehydrogenase: HUE88_09180.
  Isocitrate <=> Oxalosuccinate. Isocitrate + NADP+ <=> Oxalosuccinate + NADPH + H+ (R01899, EC 1.1.1.42). Catalysed by isocitrate dehydrogenase: HUE88_06280.
  Oxalosuccinate <=> 2-Oxoglutarate. Oxalosuccinate <=> 2-Oxoglutarate + CO2 (R00268, EC 1.1.1.42). Catalysed by isocitrate dehydrogenase: HUE88_06280.
  (S)-Malate <=> Oxaloacetate. (S)-Malate + Quinone <=> Oxaloacetate + Hydroquinone (R00361, EC 1.1.5.4). Catalysed by malate dehydrogenase (quinone): HUE88_02635.
  (S)-Malate <=> Fumarate. (S)-Malate <=> Fumarate + H2O (R01082, EC 4.2.1.2). Catalysed by fumarate hydratase, class II: fumC (HUE88_06290).
  D-Glucose 1-phosphate <=> alpha-D-Glucose 6-phosphate (R00959, EC 5.4.2.2). Catalysed by phosphoglucomutase: HUE88_01580; phosphomannomutase / phosphoglucomutase: HUE88_09445.
  alpha-D-Glucose 6-phosphate <=> beta-D-Glucose 6-phosphate (R02739, EC 5.1.3.15, 5.3.1.9). Catalysed by glucose-6-phosphate 1-epimerase: HUE88_13590; glucose-6-phosphate isomerase: HUE88_02970, HUE88_11980.
  alpha-D-Glucose 6-phosphate <=> beta-D-Fructose 6-phosphate (R02740, EC 5.3.1.9). Catalysed by glucose-6-phosphate isomerase: HUE88_02970, HUE88_11980.
  alpha-D-Glucose 6-phosphate <=> D-Fructose 6-phosphate (R13199, EC 5.3.1.9). Catalysed by glucose-6-phosphate isomerase: HUE88_02970, HUE88_11980.
  D-Glucose 1-phosphate <=> D-Glucose 6-phosphate (R08639, EC 5.4.2.2). Catalysed by phosphoglucomutase: HUE88_01580; phosphomannomutase / phosphoglucomutase: HUE88_09445.
  D-Glucose 6-phosphate <=> D-Fructose 6-phosphate (R00771, EC 5.3.1.9). Catalysed by glucose-6-phosphate isomerase: HUE88_02970, HUE88_11980.
  Starch <=> D-Glucose 1-phosphate. Starch + Orthophosphate <=> Amylose + D-Glucose 1-phosphate (R02111, EC 2.4.1.1). Catalysed by glycogen phosphorylase: glgP (HUE88_11975); 4-alpha-glucanotransferase: HUE88_11950.
  L-Homoserine <=> O-Succinyl-L-homoserine. Succinyl-CoA + L-Homoserine <=> CoA + O-Succinyl-L-homoserine (R01777, EC 2.3.1.46). Catalysed by homoserine O-acetyltransferase/O-succinyltransferase: HUE88_08480.
  Succinate <=> Fumarate. Succinate + NAD+ <=> Fumarate + NADH + H+ (R00402, EC 1.3.1.6). Catalysed by NADH-dependent fumarate reductase subunit A: HUE88_00200.
  Succinate <=> Succinyl-CoA. ATP + Succinate + CoA <=> ADP + Orthophosphate + Succinyl-CoA (R00405, EC 6.2.1.5). Catalysed by succinyl-CoA synthetase alpha subunit: sucD (HUE88_06300); succinyl-CoA synthetase beta subunit: sucC (HUE88_06295).
  Succinate <=> Fumarate. Quinone + Succinate <=> Hydroquinone + Fumarate (R02164, EC 1.3.5.1). Catalysed by succinate dehydrogenase flavoprotein subunit: HUE88_05150; succinate dehydrogenase flavoprotein subunit: HUE88_05175; succinate dehydrogenase iron-sulfur subunit: sdhB (HUE88_05170); succinate dehydrogenase cytochrome b subunit: HUE88_05165; succinate dehydrogenase iron-sulfur subunit: HUE88_05145; succinate dehydrogenase subunit C: HUE88_05155.
  L-Threonine <=> 2-Oxobutanoate. L-Threonine <=> 2-Oxobutanoate + Ammonia (R00996, EC 4.3.1.19). Catalysed by threonine dehydratase: HUE88_06145.
  Fe-coproporphyrin III <=> Coproporphyrin III. Fe-coproporphyrin III + 2 H+ <=> Coproporphyrin III + Fe2+ (R11329, EC 4.99.1.9). Catalysed by protoporphyrin/coproporphyrin ferrochelatase: HUE88_07635.
  Aminofructose 6-phosphate <=> Iminoerythrose 4-phosphate. Aminofructose 6-phosphate + D-Ribose 5-phosphate <=> Iminoerythrose 4-phosphate + Sedoheptulose 7-phosphate (R06590, EC 2.2.1.1). Catalysed by transketolase: tkt.
  AMP <=> ADP. ATP + AMP <=> 2 ADP (R00127, EC 2.7.4.3). Catalysed by adenylate kinase: HUE88_06570, adk (HUE88_06575).
  IMP <=> 1-(5'-Phosphoribosyl)-5-formamido-4-imidazolecarboxamide. IMP + H2O <=> 1-(5'-Phosphoribosyl)-5-formamido-4-imidazolecarboxamide (R01127, EC 3.5.4.10). Catalysed by phosphoribosylaminoimidazolecarboxamide formyltransferase / IMP cyclohydrolase: purH (HUE88_10080).
  IMP <=> Xanthosine 5'-phosphate. IMP + NAD+ + H2O <=> Xanthosine 5'-phosphate + NADH + H+ (R01130, EC 1.1.1.205). Catalysed by IMP dehydrogenase: guaB (HUE88_08460).
  Xanthosine 5'-phosphate <=> Xanthine. Xanthosine 5'-phosphate + Diphosphate <=> Xanthine + 5-Phospho-alpha-D-ribose 1-diphosphate (R02142, EC 2.4.2.22). Catalysed by xanthine phosphoribosyltransferase: HUE88_11095.
  Xanthosine 5'-phosphate <=> Xanthosine. Xanthosine 5'-phosphate + H2O <=> Xanthosine + Orthophosphate (R02719, EC 3.1.3.5). Catalysed by 5'/3'-nucleotidase: surE (HUE88_02470).
  Xanthosine <=> Xanthine. Xanthosine + Orthophosphate <=> Xanthine + alpha-D-Ribose 1-phosphate (R02297, EC 2.4.2.1). Catalysed by purine/pyrimidine-nucleoside phosphorylase: HUE88_13720.
  L-Asparagine <=> L-Aspartate. L-Asparagine + H2O <=> L-Aspartate + Ammonia (R00485, EC 3.5.1.1). Catalysed by L-asparaginase: HUE88_09950.
  Sulfate <=> Adenylyl sulfate. ATP + Sulfate <=> Diphosphate + Adenylyl sulfate (R00529, EC 2.7.7.4). Catalysed by sulfate adenylyltransferase: HUE88_02885.
  L-Asparagine <=> L-Aspartate. ATP + L-Aspartate + L-Glutamine + H2O <=> AMP + Diphosphate + L-Asparagine + L-Glutamate (R00578, EC 6.3.5.4). Catalysed by asparagine synthase (glutamine-hydrolysing): asnB (HUE88_00720).
  5-Phosphoribosylamine <=> 5-Phospho-alpha-D-ribose 1-diphosphate. 5-Phosphoribosylamine + Diphosphate + L-Glutamate <=> L-Glutamine + 5-Phospho-alpha-D-ribose 1-diphosphate + H2O (R01072, EC 2.4.2.14). Catalysed by amidophosphoribosyltransferase: HUE88_12145.
  L-Leucine <=> 4-Methyl-2-oxopentanoate. L-Leucine + 2-Oxoglutarate <=> 4-Methyl-2-oxopentanoate + L-Glutamate (R01090, EC 2.6.1.42). Catalysed by branched-chain amino acid aminotransferase: HUE88_12175.
  Apo-[acyl-carrier protein] <=> Acyl-carrier protein. CoA + Apo-[acyl-carrier protein] <=> Adenosine 3',5'-bisphosphate + Acyl-carrier protein (R01625, EC 2.7.8.7). Catalysed by holo-[acyl-carrier protein] synthase: HUE88_08140.
  N-Acetylornithine <=> N-Acetyl-L-glutamate 5-semialdehyde. N-Acetylornithine + 2-Oxoglutarate <=> N-Acetyl-L-glutamate 5-semialdehyde + L-Glutamate (R02283, EC 2.6.1.11). Catalysed by acetylornithine/N-succinyldiaminopimelate aminotransferase: HUE88_04430.
  5-Phosphoribosylamine <=> 5'-Phosphoribosylglycinamide. ATP + 5-Phosphoribosylamine + Glycine <=> ADP + Orthophosphate + 5'-Phosphoribosylglycinamide (R04144, EC 6.3.4.13). Catalysed by phosphoribosylamine---glycine ligase: purD (HUE88_10915).
  5'-Phosphoribosylglycinamide <=> 5'-Phosphoribosyl-N-formylglycinamide. 10-Formyltetrahydrofolate + 5'-Phosphoribosylglycinamide <=> Tetrahydrofolate + 5'-Phosphoribosyl-N-formylglycinamide (R04325, EC 2.1.2.2). Catalysed by phosphoribosylglycinamide formyltransferase 1: purN (HUE88_13050).
  5'-Phosphoribosyl-N-formylglycinamide <=> 2-(Formamido)-N1-(5'-phosphoribosyl)acetamidine. ATP + 5'-Phosphoribosyl-N-formylglycinamide + L-Glutamine + H2O <=> ADP + Orthophosphate + 2-(Formamido)-N1-(5'-phosphoribosyl)acetamidine + L-Glutamate (R04463, EC 6.3.5.3). Catalysed by phosphoribosylformylglycinamidine synthase subunit PurS: purS (HUE88_10535); phosphoribosylformylglycinamidine synthase subunit PurQ / glutaminase: purQ; phosphoribosylformylglycinamidine synthase subunit PurL: purL (HUE88_02315).
  2-(Formamido)-N1-(5'-phosphoribosyl)acetamidine <=> Aminoimidazole ribotide. ATP + 2-(Formamido)-N1-(5'-phosphoribosyl)acetamidine <=> ADP + Orthophosphate + Aminoimidazole ribotide (R04208, EC 6.3.3.1). Catalysed by phosphoribosylformylglycinamidine cyclo-ligase: HUE88_13440.
  5-Carboxyamino-1-(5-phospho-D-ribosyl)imidazole <=> 1-(5-Phospho-D-ribosyl)-5-amino-4-imidazolecarboxylate (R07405, EC 5.4.99.18). Catalysed by 5-(carboxyamino)imidazole ribonucleotide mutase: purE (HUE88_00705), purE (HUE88_12105).
  1-(5-Phospho-D-ribosyl)-5-amino-4-imidazolecarboxylate <=> 1-(5'-Phosphoribosyl)-5-amino-4-(N-succinocarboxamide)-imidazole. ATP + 1-(5-Phospho-D-ribosyl)-5-amino-4-imidazolecarboxylate + L-Aspartate <=> ADP + Orthophosphate + 1-(5'-Phosphoribosyl)-5-amino-4-(N-succinocarboxamide)-imidazole (R04591, EC 6.3.2.6). Catalysed by phosphoribosylaminoimidazole-succinocarboxamide synthase: HUE88_10530.
  1-(5'-Phosphoribosyl)-5-amino-4-(N-succinocarboxamide)-imidazole <=> 1-(5'-Phosphoribosyl)-5-amino-4-imidazolecarboxamide. 1-(5'-Phosphoribosyl)-5-amino-4-(N-succinocarboxamide)-imidazole <=> Fumarate + 1-(5'-Phosphoribosyl)-5-amino-4-imidazolecarboxamide (R04559, EC 4.3.2.2). Catalysed by adenylosuccinate lyase: HUE88_13685.
  1-(5'-Phosphoribosyl)-5-amino-4-imidazolecarboxamide <=> 1-(5'-Phosphoribosyl)-5-formamido-4-imidazolecarboxamide. 10-Formyltetrahydrofolate + 1-(5'-Phosphoribosyl)-5-amino-4-imidazolecarboxamide <=> Tetrahydrofolate + 1-(5'-Phosphoribosyl)-5-formamido-4-imidazolecarboxamide (R04560, EC 2.1.2.3). Catalysed by phosphoribosylaminoimidazolecarboxamide formyltransferase / IMP cyclohydrolase: purH.
  5'-Phosphoribosylglycinamide <=> 5'-Phosphoribosyl-N-formylglycinamide. Formate + ATP + 5'-Phosphoribosylglycinamide <=> ADP + Orthophosphate + 5'-Phosphoribosyl-N-formylglycinamide (R06974, EC 6.3.1.21). Catalysed by phosphoribosylglycinamide formyltransferase 2: purT (HUE88_00180).
  2-Octaprenyl-6-methoxy-1,4-benzoquinone <=> 2-Octaprenyl-3-methyl-6-methoxy-1,4-benzoquinone. 2-Octaprenyl-6-methoxy-1,4-benzoquinone + S-Adenosyl-L-methionine <=> 2-Octaprenyl-3-methyl-6-methoxy-1,4-benzoquinone + S-Adenosyl-L-homocysteine (R04990). Catalysed by demethylmenaquinone methyltransferase / 2-methoxy-6-polyprenyl-1,4-benzoquinol methylase: ubiE.
  UDP-glucose <=> D-Glucose 1-phosphate. UTP + D-Glucose 1-phosphate <=> Diphosphate + UDP-glucose (R00289, EC 2.7.7.9). Catalysed by UTP--glucose-1-phosphate uridylyltransferase: galU (HUE88_02960).
  Enzyme N6-(dihydrolipoyl)lysine + NAD+ <=> Enzyme N6-(lipoyl)lysine + NADH + H+ (R07618, EC 1.8.1.4). Catalysed by dihydrolipoyl dehydrogenase: lpdA.

[Other genes on the map]
  plsX (HUE88_01610): phosphate acyltransferase PlsX [K03621; EC 2.3.1.274]
  aguB (HUE88_01170): N-carbamoylputrescine amidase [K12251; EC 3.5.1.53]

This pathway is Biosynthesis of secondary metabolites - Candidatus Sulfurimonas baltica.
KEGG pathway sbal01110

[Modules complete in this genome]
  Valine/isoleucine biosynthesis, pyruvate => valine / 2-oxobutanoate => isoleucine (M00019)
  Cysteine biosynthesis, serine => cysteine (M00021)
  Shikimate pathway, phosphoenolpyruvate + erythrose-4P => chorismate (M00022)
  Tryptophan biosynthesis, chorismate => tryptophan (M00023)
  Histidine biosynthesis, PRPP => histidine (M00026)
  Threonine biosynthesis, aspartate => homoserine => threonine (M00018)
  Heme biosynthesis, plants and bacteria, glutamate => heme (M00121)
  Leucine biosynthesis, 2-oxoisovalerate => 2-oxoisocaproate (M00432)
  Siroheme biosynthesis, glutamyl-tRNA => siroheme (M00846)
  dTDP-L-Rha biosynthesis, Glc-1P => dTDP-L-Rha (M00793)

[Related pathways]
  Glycolysis / Gluconeogenesis; Citrate cycle (TCA cycle); Pentose phosphate pathway; Ascorbate and aldarate metabolism; Mycolic acid biosynthesis; Ubiquinone and other terpenoid-quinone biosynthesis; Arginine biosynthesis; Purine metabolism; Alanine, aspartate and glutamate metabolism; Glycine, serine and threonine metabolism; Monobactam biosynthesis; Cysteine and methionine metabolism; Valine, leucine and isoleucine degradation; Valine, leucine and isoleucine biosynthesis; Lysine biosynthesis; Carbapenem biosynthesis; Histidine metabolism; Tryptophan metabolism; Phenylalanine, tyrosine and tryptophan biosynthesis; Novobiocin biosynthesis; Cyanoamino acid metabolism; Starch and sucrose metabolism; Streptomycin biosynthesis; Polyketide sugar unit biosynthesis; Acarbose and validamycin biosynthesis; Glycerophospholipid metabolism; alpha-Linolenic acid metabolism; Glyoxylate and dicarboxylate metabolism; Butanoate metabolism; Riboflavin metabolism; Pantothenate and CoA biosynthesis; Porphyrin metabolism; Terpenoid backbone biosynthesis; Biosynthesis of various plant secondary metabolites
